EMBL GEMs Bacteroides ovatus ATCC 8483: Vitamins and Cofactor Biosynthesis
Organism: Bacteroides ovatus ATCC 8483
4 reactions and 2 genes.
The model file names no subsystems; reactions are grouped by the subsystem or pathway that their identifiers have in BiGG, VMH, KEGG or MetaCyc, so a group may be only a fragment of its pathway.

1. Hydroxymethylpyrimidine kinase (CTP)
   4-Amino-5-hydroxymethyl-2-methylpyrimidine + CTP → 4-Amino-2-methyl-5-phosphomethylpyrimidine + CDP + H+  (cytosol)
   Genes: thiD [WP_004295872_1]

2. Hydroxymethylpyrimidine kinase (UTP)
   4-Amino-5-hydroxymethyl-2-methylpyrimidine + UTP → 4-Amino-2-methyl-5-phosphomethylpyrimidine + H+ + UDP  (cytosol)
   Genes: thiD [WP_004295872_1]

3. Hydroxymethylpyrimidine kinase (GTP)
   4-Amino-5-hydroxymethyl-2-methylpyrimidine + GTP → 4-Amino-2-methyl-5-phosphomethylpyrimidine + GDP + H+  (cytosol)
   Genes: thiD [WP_004295872_1]

4. Phosphopantothenate-cysteine ligase, EC 6.3.2.5
   D-4'-Phosphopantothenate + CTP + L-Cysteine → N-((R)-4-Phosphopantothenoyl)-L-cysteine + CDP + H+ + Phosphate  (cytosol)
   Genes: coaBC [WP_004297027_1]

Genes: thiD, coaBC